# Biosynthesis of secondary metabolites - Ralstonia pseudosolanacearum GMI1000 (part 2 of 3)
KEGG pathway rso01110
Organism: Ralstonia pseudosolanacearum GMI1000 (Prokaryotes > Bacteria > Betaproteobacteria > Ralstonia)
The steps and any description are KEGG's general ones. This genome's genes are matched to them by orthology.

## C5 isoprenoid biosynthesis, non-mevalonate pathway (module M00096, partly present)
Step 6: 2-C-Methyl-D-erythritol 2,4-cyclodiphosphate <=> 1-Hydroxy-2-methyl-2-butenyl 4-diphosphate. 2-C-Methyl-D-erythritol 2,4-cyclodiphosphate + 2 Reduced ferredoxin <=> 1-Hydroxy-2-methyl-2-butenyl 4-diphosphate + H2O + 2 Oxidized ferredoxin (R08689, EC 1.17.7.1). Catalysed by (E)-4-hydroxy-3-methylbut-2-enyl-diphosphate synthase: gcpE (RSc1215). Alternatively: 1-Hydroxy-2-methyl-2-butenyl 4-diphosphate + H2O + Oxidized flavodoxin <=> 2-C-Methyl-D-erythritol 2,4-cyclodiphosphate + Reduced flavodoxin (R10859, EC 1.17.7.3). Catalysed by (E)-4-hydroxy-3-methylbut-2-enyl-diphosphate synthase: gcpE.
Step 7: 1-Hydroxy-2-methyl-2-butenyl 4-diphosphate <=> Isopentenyl diphosphate. 1-Hydroxy-2-methyl-2-butenyl 4-diphosphate + 2 Reduced ferredoxin + 2 H+ <=> Isopentenyl diphosphate + 2 Oxidized ferredoxin + H2O (R05884, EC 1.17.7.4). Catalysed by 4-hydroxy-3-methylbut-2-en-1-yl diphosphate reductase: ispH (RSc2442).
Step 8: Isopentenyl diphosphate <=> Dimethylallyl diphosphate. Reaction R01123. No gene is listed for this step.

## Lysine biosynthesis, DAP aminotransferase pathway, aspartate => lysine (module M00527, partly present)
Step 1: L-Aspartate <=> 4-Phospho-L-aspartate. Reaction R00480 (lysC), as in step 1 of module M00018.
Step 2: 4-Phospho-L-aspartate <=> L-Aspartate 4-semialdehyde. Reaction R02291 (asd), as in step 2 of module M00018.
Step 3: L-Aspartate 4-semialdehyde <=> (2S,4S)-4-Hydroxy-2,3,4,5-tetrahydrodipicolinate. L-Aspartate 4-semialdehyde + Pyruvate <=> (2S,4S)-4-Hydroxy-2,3,4,5-tetrahydrodipicolinate + H2O (R10147, EC 4.3.3.7). Catalysed by 4-hydroxy-tetrahydrodipicolinate synthase: RSc0665, dapA (RSc1145), RSc2111.
Step 4: (2S,4S)-4-Hydroxy-2,3,4,5-tetrahydrodipicolinate <=> 2,3,4,5-Tetrahydrodipicolinate. 2,3,4,5-Tetrahydrodipicolinate + NAD+ + H2O <=> (2S,4S)-4-Hydroxy-2,3,4,5-tetrahydrodipicolinate + NADH + H+ (R04198, EC 1.17.1.8). Catalysed by 4-hydroxy-tetrahydrodipicolinate reductase: dapB (RSc2745). Alternatively: 2,3,4,5-Tetrahydrodipicolinate + NADP+ + H2O <=> (2S,4S)-4-Hydroxy-2,3,4,5-tetrahydrodipicolinate + NADPH + H+ (R04199, EC 1.17.1.8). Catalysed by 4-hydroxy-tetrahydrodipicolinate reductase: dapB.
Step 5: 2,3,4,5-Tetrahydrodipicolinate <=> LL-2,6-Diaminoheptanedioate. Reaction R07613. No gene is listed for this step.
Step 6: LL-2,6-Diaminoheptanedioate <=> meso-2,6-Diaminoheptanedioate (R02735, EC 5.1.1.7). Catalysed by diaminopimelate epimerase: dapF (RSc0137).
Step 7: meso-2,6-Diaminoheptanedioate <=> L-Lysine. meso-2,6-Diaminoheptanedioate <=> L-Lysine + CO2 (R00451, EC 4.1.1.20). Catalysed by diaminopimelate decarboxylase: lysA (RSc2979).

## Staphyloferrin B biosynthesis, L-serine => staphyloferrin B (module M00875, partly present)
Step 1: L-Serine <=> O-Phospho-L-serine. Reaction R12344. No gene is listed for this step.
Step 2: O-Phospho-L-serine <=> N-[(2S)-2-Amino-2-carboxyethyl]-L-glutamate. O-Phospho-L-serine + L-Glutamate <=> N-[(2S)-2-Amino-2-carboxyethyl]-L-glutamate + Orthophosphate (R11705, EC 2.5.1.140). Catalysed by N-(2-amino-2-carboxyethyl)-L-glutamate synthase: RSp0417.
Step 3: N-[(2S)-2-Amino-2-carboxyethyl]-L-glutamate <=> L-2,3-Diaminopropanoate. N-[(2S)-2-Amino-2-carboxyethyl]-L-glutamate + NAD+ + H2O <=> 2-Oxoglutarate + L-2,3-Diaminopropanoate + NADH + H+ (R11655, EC 1.5.1.51). Catalysed by N-[(2S)-2-amino-2-carboxyethyl]-L-glutamate dehydrogenase: RSp0418.
Step 4: L-2,3-Diaminopropanoate + Citrate <=> 2-[(L-Alanin-3-ylcarbamoyl)methyl]-2-hydroxybutanedioate. ATP + L-2,3-Diaminopropanoate + Citrate <=> AMP + Diphosphate + 2-[(L-Alanin-3-ylcarbamoyl)methyl]-2-hydroxybutanedioate (R12308, EC 6.3.2.54). Catalysed by L-2,3-diaminopropanoate---citrate ligase: RSp0421.
Step 5: 2-[(L-Alanin-3-ylcarbamoyl)methyl]-2-hydroxybutanedioate <=> 2-[(2-Aminoethylcarbamoyl)methyl]-2-hydroxybutanedioate. 2-[(L-Alanin-3-ylcarbamoyl)methyl]-2-hydroxybutanedioate <=> 2-[(2-Aminoethylcarbamoyl)methyl]-2-hydroxybutanedioate + CO2 (R12309, EC 4.1.1.117). Catalysed by 2-[(L-alanin-3-ylcarbamoyl)methyl]-2-hydroxybutanedioate decarboxylase: ssd (RSp0424).
Step 6: 2-[(2-Aminoethylcarbamoyl)methyl]-2-hydroxybutanedioate <=> 2-[(L-Alanin-3-ylcarbamoyl)methyl]-3-(2-aminoethylcarbamoyl)-2-hydroxypropanoate. ATP + 2-[(2-Aminoethylcarbamoyl)methyl]-2-hydroxybutanedioate + L-2,3-Diaminopropanoate <=> AMP + Diphosphate + 2-[(L-Alanin-3-ylcarbamoyl)methyl]-3-(2-aminoethylcarbamoyl)-2-hydroxypropanoate (R12311, EC 6.3.2.55). Catalysed by 2-[(L-alanin-3-ylcarbamoyl)methyl]-3-(2-aminoethylcarbamoyl)-2-hydroxypropanoate/diaminobutyryl-citryl-ethanolamine synthase: RSp0422.
Step 7: 2-[(L-Alanin-3-ylcarbamoyl)methyl]-3-(2-aminoethylcarbamoyl)-2-hydroxypropanoate <=> Staphyloferrin B. ATP + 2-[(L-Alanin-3-ylcarbamoyl)methyl]-3-(2-aminoethylcarbamoyl)-2-hydroxypropanoate + 2-Oxoglutarate <=> AMP + Diphosphate + Staphyloferrin B (R12312, EC 6.3.2.56). Catalysed by staphyloferrin B/achromobactin synthase: RSp0419.

## Trehalose biosynthesis, D-glucose-1P => trehalose (module M00565, partly present)
Step 1: D-Glucose 1-phosphate <=> ADP-glucose. Reaction R00948. No gene is listed for this step.
Step 2: ADP-glucose <=> Amylose. ADP-glucose + Amylose <=> ADP + Amylose (R02421, EC 2.4.1.21). Catalysed by starch synthase: glgA (RSp0242).
Step 3: Amylose <=> Starch (R02110, EC 2.4.1.18). Catalysed by 1,4-alpha-glucan branching enzyme: glgB (RSp0239).
Step 4: Starch <=> Maltodextrin. Starch + n H2O <=> (n+1) Maltodextrin (R11261, EC 3.2.1.68). Catalysed by isoamylase: RSp0238.
Step 5: Maltodextrin <=> 1-alpha-D-[(1->4)-alpha-D-Glucosyl](n-1)-alpha-D-glucopyranoside (R01824, EC 5.4.99.15). Catalysed by (1->4)-alpha-D-glucan 1-alpha-D-glucosylmutase: treY (RSp0235).
Step 6: 1-alpha-D-[(1->4)-alpha-D-Glucosyl](n-1)-alpha-D-glucopyranoside <=> alpha,alpha-Trehalose. 1-alpha-D-[(1->4)-alpha-D-Glucosyl](n-1)-alpha-D-glucopyranoside + H2O <=> alpha,alpha-Trehalose + Maltodextrin (R11256, EC 3.2.1.141). Catalysed by maltooligosyltrehalose trehalohydrolase: RSp0237.

## Ornithine-ammonia cycle (module M00978, partly present)
Step 1: Ammonia <=> L-Glutamine. ATP + L-Glutamate + Ammonia <=> ADP + Orthophosphate + L-Glutamine (R00253, EC 6.3.1.2). Catalysed by glutamine synthetase: glnA2 (RSp0886).
Step 2: L-Glutamine <=> Carbamoyl phosphate. 2 ATP + L-Glutamine + HCO3- + H2O <=> 2 ADP + Orthophosphate + L-Glutamate + Carbamoyl phosphate (R00575, EC 6.3.5.5). Catalysed by carbamoyl-phosphate synthase large subunit: carB (RSc1521); carbamoyl-phosphate synthase small subunit: carA (RSc1519).
Step 3: Carbamoyl phosphate <=> L-Citrulline. Carbamoyl phosphate + L-Ornithine <=> Orthophosphate + L-Citrulline (R01398, EC 2.1.3.3). Catalysed by ornithine carbamoyltransferase: argF (RSc2554).
Step 4: L-Citrulline <=> N-(L-Arginino)succinate. ATP + L-Citrulline + L-Aspartate <=> AMP + Diphosphate + N-(L-Arginino)succinate (R01954, EC 6.3.4.5). Catalysed by argininosuccinate synthase: argG (RSc2553).
Step 5: N-(L-Arginino)succinate <=> L-Arginine. N-(L-Arginino)succinate <=> Fumarate + L-Arginine (R01086, EC 4.3.2.1). Catalysed by argininosuccinate lyase: argH (RSc2363).
Step 6: L-Arginine <=> CO2 + Ammonia. Reaction R13308. No gene is listed for this step.

## C10-C20 isoprenoid biosynthesis, bacteria (module M00364, partly present)
Step 1: Dimethylallyl diphosphate + Isopentenyl diphosphate <=> Geranyl diphosphate. Dimethylallyl diphosphate + Isopentenyl diphosphate <=> Diphosphate + Geranyl diphosphate (R01658, EC 2.5.1.1). Catalysed by farnesyl diphosphate synthase: ispA (RSc2222).
Step 2: Geranyl diphosphate + Isopentenyl diphosphate <=> trans,trans-Farnesyl diphosphate. Geranyl diphosphate + Isopentenyl diphosphate <=> Diphosphate + trans,trans-Farnesyl diphosphate (R02003, EC 2.5.1.10). Catalysed by farnesyl diphosphate synthase: ispA.
Step 3: trans,trans-Farnesyl diphosphate + Isopentenyl diphosphate <=> Geranylgeranyl diphosphate. Reaction R02061. No gene is listed for this step.

## Further reactions
3-Oxo-OPC8-CoA <=> OPC6-CoA. OPC6-CoA + Acetyl-CoA <=> CoA + 3-Oxo-OPC8-CoA (R07891, EC 2.3.1.16). Catalysed by acetyl-CoA acyltransferase: RSc0475.
3-Oxo-OPC6-CoA <=> OPC4-CoA. OPC4-CoA + Acetyl-CoA <=> CoA + 3-Oxo-OPC6-CoA (R07895, EC 2.3.1.16). Catalysed by acetyl-CoA acyltransferase: RSc0475.
3-Oxo-OPC4-CoA <=> (+)-7-Isojasmonic acid CoA. (+)-7-Isojasmonic acid CoA + Acetyl-CoA <=> CoA + 3-Oxo-OPC4-CoA (R07899, EC 2.3.1.16). Catalysed by acetyl-CoA acyltransferase: RSc0475.
Geranylgeranyl diphosphate <=> Prephytoene diphosphate. 2 Geranylgeranyl diphosphate <=> Diphosphate + Prephytoene diphosphate (R02065, EC 2.5.1.32). Catalysed by 15-cis-phytoene synthase: crtB (RSc1652).
Prephytoene diphosphate <=> 15-cis-Phytoene. Prephytoene diphosphate <=> Diphosphate + 15-cis-Phytoene (R04218, EC 2.5.1.32). Catalysed by 15-cis-phytoene synthase: crtB.
Acetyl-CoA <=> Acetoacetyl-CoA. 2 Acetyl-CoA <=> CoA + Acetoacetyl-CoA (R00238, EC 2.3.1.16, 2.3.1.9). Catalysed by acetyl-CoA C-acetyltransferase: RSc0276, phbA (RSc1632), bktB (RSc1637), RSc1761; acetyl-CoA acyltransferase: RSc0475.
trans-Anhydromevalonate 5-phosphate <=> Isopentenyl phosphate. trans-Anhydromevalonate 5-phosphate <=> Isopentenyl phosphate + CO2 (R12895, EC 4.1.1.126). Catalysed by flavin prenyltransferase: ubiX.
2-Phosphoglycolate <=> Glycolate. 2-Phosphoglycolate + H2O <=> Glycolate + Orthophosphate (R01334, EC 3.1.3.18). Catalysed by phosphoglycolate phosphatase: RSc0581, RSc1042, gph (RSc2880), RSp0485.
Glycolate + Oxygen <=> Glyoxylate + Hydrogen peroxide (R00475, EC 1.1.3.15). Catalysed by glycolate dehydrogenase FAD-linked subunit: glcD (RSc2666); glycolate dehydrogenase FAD-binding subunit: glcE (RSc2667); glycolate dehydrogenase iron-sulfur subunit: glcF (RSc2668).
Hydrogen peroxide <=> Oxygen. 2 Hydrogen peroxide <=> Oxygen + 2 H2O (R00009, EC 1.11.1.6). Catalysed by catalase: katE (RSp1581).
Glyoxylate + L-Glutamate <=> 2-Oxoglutarate + Glycine. Glycine + 2-Oxoglutarate <=> Glyoxylate + L-Glutamate (R00372, EC 2.6.1.-). Catalysed by 2-aminoadipate transaminase: RSc0229, probable aminotransferase (RSc0985).
Glycine <=> L-Serine. 5,10-Methylenetetrahydrofolate + Glycine + H2O <=> Tetrahydrofolate + L-Serine (R00945, EC 2.1.2.1). Catalysed by glycine hydroxymethyltransferase: glyA1 (RSc0729), glyA2 (RSp0055).
Hydroxypyruvate <=> D-Glycerate. D-Glycerate + NAD+ <=> Hydroxypyruvate + NADH + H+ (R01388, EC 1.1.1.81). Catalysed by glyoxylate/hydroxypyruvate/2-ketogluconate reductase: RSc1034, RSp0945; glyoxylate/hydroxypyruvate reductase: RSc0262.
Hydroxypyruvate <=> D-Glycerate. D-Glycerate + NADP+ <=> Hydroxypyruvate + NADPH + H+ (R01392, EC 1.1.1.79, 1.1.1.81). Catalysed by glyoxylate/hydroxypyruvate/2-ketogluconate reductase: RSc1034, RSp0945; glyoxylate/hydroxypyruvate reductase: RSc0262.
Glycine <=> Ammonia. Glycine + Tetrahydrofolate + NAD+ <=> 5,10-Methylenetetrahydrofolate + Ammonia + CO2 + NADH + H+ (R01221, EC 1.4.1.27). Catalysed by glycine cleavage system P protein (glycine dehydrogenase): gcvP (RSc3295); dihydrolipoyl dehydrogenase: RSc1271, lpdA (RSc1603); glycine cleavage system T protein (aminomethyltransferase): gcvT (RSc3293); glycine cleavage system H protein: gcvH (RSc3294).
Demethylmenaquinol <=> Menaquinol. Demethylmenaquinol + S-Adenosyl-L-methionine <=> Menaquinol + S-Adenosyl-L-homocysteine (R09736, EC 2.1.1.163). Catalysed by demethylmenaquinone methyltransferase / 2-methoxy-6-polyprenyl-1,4-benzoquinol methylase: ubiE.
3,4-Dihydroxy-L-phenylalanine <=> 4,5-seco-Dopa. 3,4-Dihydroxy-L-phenylalanine + Oxygen <=> 4,5-seco-Dopa (R08836, EC 1.13.11.-). Catalysed by 4,5-DOPA dioxygenase extradiol: RSc0015.
D-Mannose 6-phosphate <=> D-Mannose 1-phosphate (R01818, EC 5.4.2.8). Catalysed by phosphomannomutase / phosphoglucomutase: RSc0691.
Isopenicillin N <=> Penicillin N (R04147, EC 5.1.1.17). Catalysed by isopenicillin-N epimerase: putative aminotransferase (RSp0696).
Uroporphyrinogen III <=> Precorrin 2. 2 S-Adenosyl-L-methionine + Uroporphyrinogen III <=> 2 S-Adenosyl-L-homocysteine + Precorrin 2 (R03194, EC 2.1.1.107). Catalysed by uroporphyrin-III C-methyltransferase: nirE (RSc2420); uroporphyrinogen III methyltransferase / synthase: RSc2356.
Anthranilate <=> Anthraniloyl-CoA. ATP + Anthranilate + CoA <=> AMP + Diphosphate + Anthraniloyl-CoA (R00982, EC 6.2.1.32). Catalysed by 2-aminobenzoate-CoA ligase: RSp0037.
Anthraniloyl-CoA <=> 2-Methylquinolin-4-ol. Anthraniloyl-CoA + 2 Malonyl-CoA <=> 2-Methylquinolin-4-ol + 3 CO2 + 3 CoA (R12049, EC 2.3.1.-). Catalysed by acyl carrier protein: RSc0434, acpP (RSc1053), acpP2 (RSp0369), RSp0370, acpP3 (RSp1659).
Indoleglycerol phosphate <=> Indole. Indoleglycerol phosphate <=> Indole + D-Glyceraldehyde 3-phosphate (R02340, EC 4.2.1.20). Catalysed by tryptophan synthase alpha chain: trpA; tryptophan synthase beta chain: trpB.
L-Methionine <=> S-Adenosyl-L-methionine. Orthophosphate + Diphosphate + S-Adenosyl-L-methionine <=> ATP + L-Methionine + H2O (R00177, EC 2.5.1.6). Catalysed by S-adenosylmethionine synthetase: metK (RSc0134).
L-4-Hydroxyphenylglycine + L-Arginine + L-Serine <=> Nocardicin G. 5 ATP + 3 L-4-Hydroxyphenylglycine + L-Arginine + L-Serine + H2O <=> 5 AMP + 5 Diphosphate + Nocardicin G + L-4-Hydroxyphenylglycyl-L-arginine (R10880). Catalysed by MbtH protein: RSp0165, RSp0640.
Prephenate <=> L-Arogenate. Oxaloacetate + L-Arogenate <=> L-Aspartate + Prephenate (R01731, EC 2.6.1.57). Catalysed by aromatic-amino-acid transaminase: tyrB.
L-Arogenate <=> L-Phenylalanine. L-Arogenate <=> L-Phenylalanine + H2O + CO2 (R00691, EC 4.2.1.51, 4.2.1.91). Catalysed by cyclohexadienyl dehydratase: RSc2512; chorismate mutase / prephenate dehydratase: pheA.
3-Dehydroshikimate <=> 3,4-Dihydroxybenzoate. 3-Dehydroshikimate <=> 3,4-Dihydroxybenzoate + H2O (R01627, EC 4.2.1.118). Catalysed by 3-dehydroshikimate dehydratase: RSp1400.
Cadaverine => N-Hydroxycadaverine. Cadaverine + FADH2 + Oxygen <=> N-Hydroxycadaverine + FAD + H2O (R13598, EC 1.14.13.-). Catalysed by putrescine/cadaverine/1,3-diaminopropane N-hydroxylase: iucD (RSc1817).
L-Glutamate + L-Cysteine => gamma-L-Glutamyl-L-cysteine. ATP + L-Glutamate + L-Cysteine <=> ADP + Orthophosphate + gamma-L-Glutamyl-L-cysteine (R00894, EC 6.3.2.2). Catalysed by glutamate---cysteine ligase: RSc0344.
L-Histidine => Hercynine. L-Histidine + 3 S-Adenosyl-L-methionine + H+ <=> Hercynine + 3 S-Adenosyl-L-homocysteine (R01169, EC 2.1.1.44). Catalysed by L-histidine Nalpha-methyltransferase: RSc0950.
trans,trans-Farnesyl diphosphate <=> di-trans,poly-cis-Undecaprenyl diphosphate. trans,trans-Farnesyl diphosphate + 8 Isopentenyl diphosphate <=> di-trans,poly-cis-Undecaprenyl diphosphate + 8 Diphosphate (R06447, EC 2.5.1.31). Catalysed by undecaprenyl diphosphate synthase: uppS (RSc1408).
trans,trans-Farnesyl diphosphate <=> all-trans-Octaprenyl diphosphate. trans,trans-Farnesyl diphosphate + 5 Isopentenyl diphosphate <=> all-trans-Octaprenyl diphosphate + 5 Diphosphate (R09248, EC 2.5.1.90). Catalysed by octaprenyl-diphosphate synthase: ispB (RSc2823).
S-Farnesyl protein <=> Protein C-terminal S-farnesyl-L-cysteine. S-Farnesyl protein + H2O <=> Protein C-terminal S-farnesyl-L-cysteine + Peptide (R09845, EC 3.4.24.84). Catalysed by STE24 endopeptidase: RSc0941.
Acyl-carrier protein + Malonyl-CoA <=> Malonyl-[acyl-carrier protein]. Malonyl-CoA + Acyl-carrier protein <=> CoA + Malonyl-[acyl-carrier protein] (R01626, EC 2.3.1.39). Catalysed by [acyl-carrier-protein] S-malonyltransferase: fabD (RSc1051).
Acetyl-CoA <=> Malonyl-CoA. ATP + Acetyl-CoA + HCO3- <=> ADP + Orthophosphate + Malonyl-CoA (R00742, EC 6.4.1.2). Catalysed by acetyl-CoA carboxylase, biotin carboxylase subunit: accC1 (RSc2787), accC2 (RSp0940); acetyl-CoA carboxylase carboxyl transferase subunit alpha: accA (RSc1169); acetyl-CoA carboxylase carboxyl transferase subunit beta: accD (RSc1980); acetyl-CoA carboxylase biotin carboxyl carrier protein: accB1 (RSc2786), RSp0937, accB2 (RSp0941).
Acetaldehyde <=> Acetate. Acetaldehyde + NAD+ + H2O <=> Acetate + NADH + H+ (R00710, EC 1.2.1.3). Catalysed by aldehyde dehydrogenase (NAD+): betB (RSc1456), RSc2350.
Acetate <=> Acetyl-CoA. ATP + Acetate + CoA <=> AMP + Diphosphate + Acetyl-CoA (R00235, EC 6.2.1.1). Catalysed by acetyl-CoA synthetase: acsA (RSc1952), RSp0651, RSp1265.
Propanoyl-CoA + Acetyl-CoA <=> 2-Methylacetoacetyl-CoA. Propanoyl-CoA + Acetyl-CoA <=> CoA + 2-Methylacetoacetyl-CoA (R00927, EC 2.3.1.16). Catalysed by acetyl-CoA acyltransferase: RSc0475.
Acetaldehyde <=> Acetate. Acetaldehyde + NADP+ + H2O <=> Acetate + NADPH + H+ (R00711, EC 1.2.1.-). Catalysed by aldehyde dehydrogenase: exaC (RSc3128).
Malonyl-CoA <=> Dodecanoyl-[acyl-carrier protein]. Malonyl-CoA + Acetyl-CoA <=> Dodecanoyl-[acyl-carrier protein] (R11671). Catalysed by 3-oxoacyl-[acyl-carrier protein] reductase: RSc0435, RSc0536, fabG1 (RSc1052), RSc2186, tsaC (RSc2351), RSp0305, fabG2 (RSp0359); enoyl-[acyl-carrier protein] reductase I: fabI (RSc1172); [acyl-carrier-protein] S-malonyltransferase: fabD.
4-Hydroxybenzoyl-CoA <=> 4-Hydroxybenzoate. 4-Hydroxybenzoyl-CoA + H2O <=> 4-Hydroxybenzoate + CoA (R01301, EC 3.1.2.23). Catalysed by 4-hydroxybenzoyl-CoA thioesterase: RSc1827, RSp0038.
L-Aspartate <=> Oxaloacetate. L-Aspartate + 2-Oxoglutarate <=> Oxaloacetate + L-Glutamate (R00355, EC 2.6.1.1). Catalysed by aspartate aminotransferase: aspC, aatA2, aatA1.
Pyruvate <=> Phosphoenolpyruvate. ATP + Pyruvate + H2O <=> AMP + Phosphoenolpyruvate + Orthophosphate (R00199, EC 2.7.9.2). Catalysed by pyruvate, water dikinase: ppsA (RSc1421).
Pyruvate <=> Phosphoenolpyruvate. ATP + Pyruvate <=> ADP + Phosphoenolpyruvate (R00200, EC 2.7.1.40). Catalysed by pyruvate kinase: pykA1 (RSc0572), pykA2 (RSp1448).
Pyruvate <=> Acetyl-CoA. Pyruvate + CoA + NAD+ <=> Acetyl-CoA + CO2 + NADH + H+ (R00209, EC 1.2.1.104). Catalysed by pyruvate dehydrogenase E1 component: aceE (RSc1600); dihydrolipoyl dehydrogenase: RSc1271, lpdA; pyruvate dehydrogenase E2 component (dihydrolipoyllysine-residue acetyltransferase): aceF (RSc1601).
Oxaloacetate <=> Phosphoenolpyruvate. GTP + Oxaloacetate <=> GDP + Phosphoenolpyruvate + CO2 (R00431, EC 4.1.1.32). Catalysed by phosphoenolpyruvate carboxykinase (GTP): pckG (RSc0017).
Oxaloacetate <=> Phosphoenolpyruvate. ITP + Oxaloacetate <=> IDP + Phosphoenolpyruvate + CO2 (R00726, EC 4.1.1.32). Catalysed by phosphoenolpyruvate carboxykinase (GTP): pckG.
4-Coumarate <=> 4-Hydroxystyrene. 4-Coumarate <=> 4-Hydroxystyrene + CO2 (R02952, EC 4.1.1.102). Catalysed by flavin prenyltransferase: ubiX.
Feruloyl-CoA <=> 4-Hydroxy-3-methoxyphenyl-beta-hydroxypropanoyl-CoA. Feruloyl-CoA + H2O <=> 4-Hydroxy-3-methoxyphenyl-beta-hydroxypropanoyl-CoA (R05772, EC 4.1.2.61). Catalysed by feruloyl-CoA hydratase/lyase: fca (RSp0225).
4-Hydroxy-3-methoxyphenyl-beta-hydroxypropanoyl-CoA <=> 4-Hydroxy-3-methoxy-benzaldehyde. 4-Hydroxy-3-methoxyphenyl-beta-hydroxypropanoyl-CoA <=> 4-Hydroxy-3-methoxy-benzaldehyde + Acetyl-CoA (R05773, EC 4.1.2.61). Catalysed by feruloyl-CoA hydratase/lyase: fca.
Sinapyl alcohol <=> Syringyl lignin (R03919, EC 1.11.1.21). Catalysed by catalase-peroxidase: katGb (RSc0775).
L-Tyrosine <=> 3,4-Dihydroxy-L-phenylalanine. L-Tyrosine + Oxygen <=> 3,4-Dihydroxy-L-phenylalanine + H2O (R00731, EC 1.14.18.1). Catalysed by tyrosinase: RSc0337, RSc1501.
L-Tyrosine <=> 3-(4-Hydroxyphenyl)pyruvate. L-Tyrosine + 2-Oxoglutarate <=> 3-(4-Hydroxyphenyl)pyruvate + L-Glutamate (R00734, EC 2.6.1.1, 2.6.1.57, 2.6.1.9). Catalysed by aspartate aminotransferase: aspC, aatA2, aatA1; histidinol-phosphate aminotransferase: hisC2, hisC1; aromatic-amino-acid transaminase: tyrB.
Tyramine <=> Dopamine. Tyramine + Oxygen + NADH + H+ <=> Dopamine + NAD+ + H2O (R02383, EC 1.14.18.1). Catalysed by tyrosinase: RSc0337, RSc1501.
Coniferyl alcohol <=> Guaiacyl lignin (R02596, EC 1.11.1.21). Catalysed by catalase-peroxidase: katGb.
4-Coumaryl alcohol <=> p-Hydroxyphenyl lignin (R04007, EC 1.11.1.21). Catalysed by catalase-peroxidase: katGb.
Dimethylallyl diphosphate <=> tRNA containing 6-isopentenyladenosine. Dimethylallyl diphosphate + tRNA adenine <=> Diphosphate + tRNA containing 6-isopentenyladenosine (R01122, EC 2.5.1.75). Catalysed by tRNA dimethylallyltransferase: miaA (RSc2564).
Dimethylallyl diphosphate <=> 1-Hydroxy-2-methyl-2-butenyl 4-diphosphate. Dimethylallyl diphosphate + 2 Oxidized ferredoxin + H2O <=> 1-Hydroxy-2-methyl-2-butenyl 4-diphosphate + 2 Reduced ferredoxin + 2 H+ (R08210, EC 1.17.7.4). Catalysed by 4-hydroxy-3-methylbut-2-en-1-yl diphosphate reductase: ispH.
Menaquinone <=> Menaquinol. Menaquinone + H+ + NADH <=> Menaquinol + NAD+ (R02964, EC 1.6.5.2). Catalysed by NAD(P)H dehydrogenase (quinone): wrbA (RSc1558), RSc2207; NAD(P)H dehydrogenase (quinone): RSp0844.
Phylloquinol <=> Phylloquinone. Phylloquinone + NADH + H+ <=> Phylloquinol + NAD+ (R03816, EC 1.6.5.2). Catalysed by NAD(P)H dehydrogenase (quinone): wrbA, RSc2207; NAD(P)H dehydrogenase (quinone): RSp0844.
L-Valine <=> 3-Methyl-2-oxobutanoic acid. L-Valine + Pyruvate <=> 3-Methyl-2-oxobutanoic acid + L-Alanine (R01215, EC 2.6.1.66). Catalysed by alanine-synthesizing transaminase: RSc1326.
2-Oxoglutarate <=> Succinyl-CoA. 2-Oxoglutarate + CoA + NAD+ <=> Succinyl-CoA + CO2 + NADH + H+ (R08549, EC 1.2.1.105). Catalysed by 2-oxoglutarate dehydrogenase E1 component: odhA (RSc1269), sucA (RSp1364); dihydrolipoyl dehydrogenase: RSc1271, lpdA; 2-oxoglutarate dehydrogenase E2 component (dihydrolipoamide succinyltransferase): sucB (RSc1270).
L-Glutamate <=> 2-Oxoglutarate. 2 L-Glutamate + NADP+ <=> L-Glutamine + 2-Oxoglutarate + NADPH + H+ (R00114, EC 1.4.1.13). Catalysed by glutamate synthase (NADPH) large chain: gltB (RSc2965); glutamate synthase (NADPH) small chain: gltD (RSc2964).
L-Glutamate <=> L-Glutamyl 5-phosphate. ATP + L-Glutamate <=> ADP + L-Glutamyl 5-phosphate (R00239, EC 2.7.2.11). Catalysed by glutamate 5-kinase: proB (RSc2819).
L-Glutamate <=> N-Acetyl-L-glutamate. Acetyl-CoA + L-Glutamate <=> CoA + N-Acetyl-L-glutamate (R00259, EC 2.3.1.1). Catalysed by amino-acid N-acetyltransferase: RSp0139; glutamate N-acetyltransferase / amino-acid N-acetyltransferase: argJ (RSc2833); amino-acid N-acetyltransferase: argA (RSc1250).
N-Acetyl-L-glutamate <=> N-Acetyl-L-glutamate 5-phosphate. ATP + N-Acetyl-L-glutamate <=> ADP + N-Acetyl-L-glutamate 5-phosphate (R02649, EC 2.7.2.8). Catalysed by acetylglutamate kinase: argB (RSc0033).
L-Glutamate + L-Aspartate 4-semialdehyde <=> 2-Oxoglutarate + L-2,4-Diaminobutanoate (R06977, EC 2.6.1.76). Catalysed by diaminobutyrate-2-oxoglutarate transaminase: RSp1424.
Uroporphyrinogen I <=> Coproporphyrinogen I. Uroporphyrinogen I <=> Coproporphyrinogen I + 4 CO2 (R04972, EC 4.1.1.37). Catalysed by uroporphyrinogen decarboxylase: hemE.
Protoporphyrin <=> Magnesium protoporphyrin. ATP + Protoporphyrin + Magnesium cation + H2O <=> ADP + Orthophosphate + Magnesium protoporphyrin + 2 H+ (R03877, EC 6.6.1.1). Catalysed by magnesium chelatase subunit D: RSp0625.
Heme <=> Heme O. Heme + H2O + trans,trans-Farnesyl diphosphate <=> Heme O + Diphosphate (R07411, EC 2.5.1.141). Catalysed by heme o synthase: ctaB (RSc0372).
Heme O <=> Heme A. Heme O + H2O + 2 Acceptor <=> Heme A + 2 Reduced acceptor (R07412, EC 1.17.99.9). Catalysed by heme a synthase: ctaA (RSc0371).
3-Phospho-D-glycerate <=> 3-Phospho-D-glyceroyl phosphate. ATP + 3-Phospho-D-glycerate <=> ADP + 3-Phospho-D-glyceroyl phosphate (R01512, EC 2.7.2.3). Catalysed by phosphoglycerate kinase: pgk (RSc0571).
3-Phospho-D-glycerate <=> 3-Phosphonooxypyruvate. 3-Phospho-D-glycerate + NAD+ <=> 3-Phosphonooxypyruvate + NADH + H+ (R01513, EC 1.1.1.95). Catalysed by D-3-phosphoglycerate dehydrogenase / 2-oxoglutarate reductase: serA (RSc0016).
L-Serine <=> Pyruvate. L-Serine <=> Pyruvate + Ammonia (R00220, EC 4.3.1.17, 4.3.1.19). Catalysed by L-serine dehydratase: sda2b (RSc1100), sdaA2 (RSc3296), sdaA1 (RSp0045); threonine dehydratase: ilvA (RSc0449), RSc0948.
L-Serine <=> O-Phospho-L-serine. O-Phospho-L-serine + H2O <=> L-Serine + Orthophosphate (R00582, EC 3.1.3.3). Catalysed by phosphoserine phosphatase: serB (RSc1640).
O-Phospho-L-serine <=> 3-Phosphonooxypyruvate. O-Phospho-L-serine + 2-Oxoglutarate <=> 3-Phosphonooxypyruvate + L-Glutamate (R04173, EC 2.6.1.52). Catalysed by phosphoserine aminotransferase: serC (RSc0903).
L-Cystathionine <=> L-Homocysteine. L-Cystathionine + H2O <=> L-Homocysteine + Ammonia + Pyruvate (R01286, EC 4.4.1.13). Catalysed by cysteine-S-conjugate beta-lyase: metC (RSc1639); cysteine-S-conjugate beta-lyase: RSc1840.
L-Homocysteine <=> L-Methionine. 5-Methyltetrahydrofolate + L-Homocysteine <=> Tetrahydrofolate + L-Methionine (R00946, EC 2.1.1.13). Catalysed by 5-methyltetrahydrofolate--homocysteine methyltransferase: metHb (RSc0294), metHa (RSc0295).
2-(2'-Methylthio)ethylmalic acid <=> 3-(2'-Methylthio)ethylmalic acid (R08620, EC 4.2.1.170). Catalysed by 3-isopropylmalate/(R)-2-methylmalate dehydratase large subunit: leuC.
2-Oxo-5-methylthiopentanoic acid <=> Homomethionine. 2-Oxo-5-methylthiopentanoic acid + L-Amino acid <=> Homomethionine + 2-Oxo acid (R08622, EC 2.6.1.-). Catalysed by branched-chain amino acid aminotransferase: RSc0567, ilvE3, ilvE2.
L-Homocysteine <=> L-Methionine. 5-Methyltetrahydropteroyltri-L-glutamate + L-Homocysteine <=> Tetrahydropteroyltri-L-glutamate + L-Methionine (R04405, EC 2.1.1.14). Catalysed by 5-methyltetrahydropteroyltriglutamate--homocysteine methyltransferase: metE (RSp0676).
D-Glycerate <=> 2-Phospho-D-glycerate. D-Glycerate + ATP <=> 2-Phospho-D-glycerate + ADP (R08572, EC 2.7.1.165). Catalysed by glycerate 2-kinase: ttuD2 (RSc0486), ttuD1 (RSp1449).
2-Phospho-D-glycerate <=> Phosphoenolpyruvate. 2-Phospho-D-glycerate <=> Phosphoenolpyruvate + H2O (R00658, EC 4.2.1.11). Catalysed by enolase 1/2/3: eno (RSc1129).
2-Phospho-D-glycerate <=> 3-Phospho-D-glycerate (R01518, EC 5.4.2.11). Catalysed by 2,3-bisphosphoglycerate-dependent phosphoglycerate mutase: gpmA (RSc0353); 2,3-bisphosphoglycerate-dependent phosphoglycerate mutase: gpmB (RSc0499).
Ammonia <=> L-Glutamine. L-Glutamine + H2O <=> L-Glutamate + Ammonia (R00256, EC 3.5.1.2, 6.3.5.5). Catalysed by glutaminase: glsA (RSp1143); carbamoyl-phosphate synthase large subunit: carB; carbamoyl-phosphate synthase small subunit: carA.
